Organism: Rattus norvegicus
Category: Metabolic

Description
A triglyceride (TG, triacylglycerol, TAG, or triacylglyceride) is an ester derived from glycerol and three fatty acids. Triglycerides are the main constituents of body fat in humans and other animals, as well as vegetable fat. They are also present in the blood to enable the bidirectional transference of adipose fat and blood glucose from the liver, and are a major component of human skin oils (Wikipedia). De novo biosynthesis of triglycerides is also known as the phosphatidic acid pathway, and it is mainly associated with the liver and adipose tissue. All membrane-localized enzymes are coloured dark green in the image. First, dihydroxyacetone phosphate (or glycerone phosphate) from glycolysis is used by the cytosolic enzyme glycerol-3-phosphate dehydrogenase [NAD(+)] to synthesize sn-glycerol 3-phosphate. Second, the mitochondrial outer membrane enzyme glycerol-3-phosphate acyltransferase esterifies an acyl-group to the sn-1 position of sn-glycerol 3-phosphate to form 1-acyl-sn-glycerol 3-phosphate (lysophosphatidic acid or LPA). The next three steps are localized to the endoplasmic reticulum membrane. The enzyme 1-acyl-sn-glycerol-3-phosphate acyltransferase converts LPA into phosphatidic acid (1,2-diacyl-sn-glycerol 3-phosphate) by esterifying an acyl-group to the sn-2 position of the glycerol backbone. Next, magnesium-dependent phosphatidate phosphatase catalyzes the conversion of phosphatidic acid into diacylglycerol. Last, the enzyme diacylglycerol O-acyltransferase synthesizes triacylglycerol from diacylglycerol and a fatty acyl-CoA.

Proteins
Glycerol-3-phosphate dehydrogenase [NAD(+)] (Gpd1l, D3ZAP9); Glycerol-3-phosphate acyltransferase 2, mitochondrial (Gpat2, D3ZI76); 1-acylglycerol-3-phosphate O-acyltransferase 1; Lipin 2; Diacylglycerol O-acyltransferase 1 (Dgat1, Q9ERM3)

Metabolites
Anteisopentadecanoyl-CoA; Coenzyme A; DG(20:0/a-15:0/0:0); Dihydroxyacetone phosphate; Eicosanoyl-CoA; Glycerol 3-phosphate; Hydrogen Ion; Isoheneicosanoyl-CoA; LPA(20:0/0:0); NAD; NADH; PA(20:0/a-15:0); Phosphate; TG(20:0/a-15:0/i-21:0); Water

Reactions and transport
1. NADH + Dihydroxyacetone phosphate + Hydrogen Ion => NAD + Glycerol 3-phosphate; catalyst: Glycerol-3-phosphate dehydrogenase [NAD(+)], cytoplasmic (Gpd1l)
2. Eicosanoyl-CoA + Glycerol 3-phosphate => Coenzyme A + LPA(20:0/0:0); catalyst: Glycerol-3-phosphate acyltransferase 2, mitochondrial (Gpat2)
3. Transport: LPA(20:0/0:0) [Mitochondrial Outer Membrane] => LPA(20:0/0:0) [Endoplasmic Reticulum Membrane]
4. LPA(20:0/0:0) + Anteisopentadecanoyl-CoA => Coenzyme A + PA(20:0/a-15:0); catalyst: 1-acylglycerol-3-phosphate O-acyltransferase 1
5. PA(20:0/a-15:0) + Water => Phosphate + DG(20:0/a-15:0/0:0); catalyst: Lipin 2
6. Isoheneicosanoyl-CoA + DG(20:0/a-15:0/0:0) => Coenzyme A + TG(20:0/a-15:0/i-21:0); catalyst: Diacylglycerol O-acyltransferase (Dgat1)

Linked pathways
Glycolysis via Dihydroxyacetone phosphate

Pathway: De Novo Triacylglycerol Biosynthesis TG(20:0/a-15:0/i-21:0) (SMP0105606, PW106647)